One subsystem of AGORA2 Staphylococcus aureus M1228, a genome-scale metabolic model of Staphylococcus aureus M1228, version 2.01: 10 reactions and 9 genes.

reaction | equation | compartment | EC | gene rule | PMID
5aizc decarboxylase | 5-amino-1-(5-phospho-D-ribosyl)imidazole-4-carboxylate + proton → 5-amino-1-(5-phospho-D-ribosyl)imidazole + Carbon dioxide | cytosol | 4.1.1.21 | (I894_RS11885 and I894_RS11880) or I894_RS11885 or I894_RS11880 | -
adenosine hydrolase | Adenosine + Water → Adenine + D-ribose | cytosol | 3.2.2.8 | I894_RS08305 | -
Purine-Nucleoside Phosphorylase (Deoxyadenosine) | 2-deoxyadenosine + hydrogenphosphate ⇌ 2-Deoxy-D-ribose 1-phosphate + Adenine | cytosol | 2.4.2.1 | I894_RS04440 or I894_RS07810 | -
Purine-Nucleoside Phosphorylase (Deoxyguanosine) | Deoxyguanosine + hydrogenphosphate ⇌ 2-Deoxy-D-ribose 1-phosphate + Guanine | cytosol | 2.4.2.1, 2.4.2.4 | I894_RS07810 or I894_RS04440 | -
Purine-Nucleoside Phosphorylase (Deoxyinosine) | Deoxyinosine + hydrogenphosphate ⇌ 2-Deoxy-D-ribose 1-phosphate + Hypoxanthine | cytosol | 2.4.2.1, 2.4.2.4 | I894_RS07810 or I894_RS04440 | -
Purine-Nucleoside Phosphorylase (Inosine) | Inosine + hydrogenphosphate ⇌ Hypoxanthine + alpha-D-Ribose 1-phosphate | cytosol | 2.4.2.1, 2.4.2.15 | I894_RS04440 or I894_RS07810 | -
Purine-Nucleoside Phosphorylase (Guanosine) | Guanosine + hydrogenphosphate ⇌ Guanine + alpha-D-Ribose 1-phosphate | cytosol | 2.4.2.1, 2.4.2.15 | I894_RS07810 or I894_RS04440 | -
5-Nucleotidase (IMP) | Water + IMP → Inosine + hydrogenphosphate | cytosol | 3.1.3.5, 3.1.3.99 | I894_RS07400 | -
xanthine phosphoribosyltransferase | 5-Phospho-alpha-D-ribose 1-diphosphate + Xanthine → Diphosphate + Xanthosine 5-phosphate | cytosol | 2.4.2.22, 2.4.2.8 | 1303785.3.1001.peg | -
Xanthine phosphoribosyltransferase, reversible | Diphosphate + Xanthosine 5-phosphate ⇌ 5-Phospho-alpha-D-ribose 1-diphosphate + Xanthine | cytosol | 2.4.2.22, 2.4.2.8 | I894_RS09545 or I894_RS09000 | -

Genes: I894_RS11885, I894_RS11880, I894_RS08305, I894_RS07400, I894_RS04440, I894_RS07810, 1303785.3.1001.peg, I894_RS09545, I894_RS09000

Subsystem: Purine catabolism